m9-EX_glc_e:7.44Context_Model (extrevaro/e-merlin): Pyruvate metabolism
Organism: Pseudomonas putida KT2440
7 reactions and 12 genes.
The model file names no subsystems; reactions are grouped by the subsystem or pathway that their identifiers have in BiGG, VMH, KEGG or MetaCyc, so a group may be only a fragment of its pathway.

1. Acetyl-CoA synthetase (ACS), EC 6.2.1.1
   Acetate + ATP C10H12N5O13P3 + CoA -> Acetyl-CoA + AMP C10H12N5O7P + Diphosphate  (cytosol)
   Genes: PP_3071 or PP_4487 or PP_4702

2. Phosphotransacetylase (PTAr), EC 2.3.1.8
   Acetyl-CoA + Phosphate <-> Acetyl phosphate + CoA  (cytosol)
   Genes: PP_0774

3. Acetaldehyde dehydrogenase (acetylating) (ACALD), EC 1.2.1.10
   Acetaldehyde + CoA + NAD+ <-> Acetyl-CoA + H+ + NADH  (cytosol)
   Genes: pWW0_093

4. D-lactate dehydrogenase (LDH_D), EC 1.1.1.28
   D-Lactate + NAD+ <-> H+ + NADH + Pyruvate  (cytosol)
   Genes: PP_1649

5. (S)-Malate:(acceptor) oxidoreductase (DMALRED), EC 1.1.5.4
   FAD + L-Malate -> FADH2 + Oxaloacetate  (cytosol)
   Genes: PP_0751 or PP_1251 or PP_2925

6. Oxaloacetate decarboxylase (OAADC), EC 1.1.1.38, 1.1.1.40, 4.1.1.3
   H+ + Oxaloacetate -> CO2 + Pyruvate  (cytosol)
   Genes: PP_1024

7. Alcohol dehydrogenase (ethanol) (ALCD2x), EC 1.1.1.1, 1.1.1.71
   Ethanol + NAD+ <-> Acetaldehyde + H+ + NADH  (cytosol)
   Genes: PP_1616 or PP_3839